AGORA 1.03 Tropheryma whipplei str. Twist: Oxidative phosphorylation
Organism: Tropheryma whipplei str. Twist
5 reactions and 8 genes.

1. Cytochrome Cbb3 oxidase (Ubiquinol) (CCOuq)
   4 H+ [cytosol] + 0.5 O2 [cytosol] + Ubiquinol-8 [cytosol] → H2O [cytosol] + 4 H+ [extracellular space] + Ubiquinone-8 [cytosol]
   Genes: 203267.1.peg.243 and 203267.1.peg.244 and 203267.1.peg.246

2. cytochrome-c oxidase (2 protons) (CYO1b)
   2 Ferrocytochrome C + 2 H+ + 0.5 O2 → 2 Ferricytochrome c + H2O  (cytosol)
   Genes: g.338.peg.499 or g.338.peg.81 or g.338.peg.225

3. cytochrome-c oxidase (H+/e- = 2) (CYOO3), EC 1.9.3.1
   2 Ferrocytochrome C [cytosol] + 6 H+ [cytosol] + 0.5 O2 [cytosol] → 2 Ferricytochrome c [cytosol] + H2O [cytosol] + 4 H+ [extracellular space]
   Genes: unknown gene and g.338.peg.225 and g.338.peg.499 and g.338.peg.81

4. Cytochrome oxidase, proton pump (Menaquinol) (CYOmq)
   4 H+ [cytosol] + Menaquinol 8 [cytosol] + 0.5 O2 [cytosol] → H2O [cytosol] + 4 H+ [extracellular space] + Menaquinone 8 [cytosol]
   Genes: 203267.1.peg.243 and 203267.1.peg.244 and 203267.1.peg.246

5. Inorganic Diphosphatase (PPA), EC 3.6.1.1
   H2O + Diphosphate → H+ + 2 phosphate  (cytosol)
   Genes: g.338.peg.195 or g.338.peg.252